Ether lipid metabolism in Staphylococcus aureus (strain Mu3 / ATCC 700698)
Subsystem of Path2Models BMID000000141219, a genome-scale metabolic model of Staphylococcus aureus (strain Mu3 / ATCC 700698). It holds 2 reactions and 1 gene.
The model assigns no subsystems; reactions are grouped by the KEGG pathway of their KEGG reaction, so a group may be only a fragment of its pathway. Arrows are two-way because the pipeline did not curate directions.

1. Plasmenylethanolamine ethanolamine phosphohydrolase (MNXR17265_i), EC 3.1.4.3
   H(+) + phosphoethanolamine + 1-O-(alk-1-enyl)-2-O-acylglycerol ⇌ 1-(alk-1-enyl)-2-acyl-sn-glycero-3-phosphoethanolamine + H2O  (intracellular)
   Genes: SAHV_1989

2. R07384 (MNXR17268_i), EC 2.7.8.1
   H(+) + 1-(alk-1-enyl)-2-acyl-sn-glycero-3-phosphoethanolamine + CMP ⇌ 1-O-(alk-1-enyl)-2-O-acylglycerol + CDP-ethanolamine(1-)  (intracellular)
   Genes: SAHV_1989